One subsystem of Path2Models BMID000000142639, a genome-scale metabolic model of Chlamydia trachomatis L3/404/LN: 5 reactions and 2 genes.
The model assigns no subsystems; reactions are grouped by the KEGG pathway of their KEGG reaction, so a group may be only a fragment of its pathway. Arrows are two-way because the pipeline did not curate directions.

1. ATP:D-tagatose-6-phosphate 1-phosphotransferase, EC 2.7.1.11, 2.7.1.144, 2.7.1.145, 2.7.1.56
   H(+) + D-tagatose 1,6-bisphosphate + ADP ⇌ ATP + D-tagatofuranose 6-phosphate(2-)  (intracellular)
   Genes: L3404_00206

2. CTP:D-Tagatose 6-phosphate 1-phosphotransferase, EC 2.7.1.11
   2 H(+) + D-tagatose 1,6-bisphosphate + CDP ⇌ CTP(3-) + D-tagatofuranose 6-phosphate(2-)  (intracellular)
   Genes: L3404_00206

3. UTP:D-Tagatose 6-phosphate 1-phosphotransferase, EC 2.7.1.11
   2 H(+) + D-tagatose 1,6-bisphosphate + UDP ⇌ UTP (3-) + D-tagatofuranose 6-phosphate(2-)  (intracellular)
   Genes: L3404_00206

4. ITP:D-Tagatose 6-phosphate 1-phosphotransferase, EC 2.7.1.11
   2 H(+) + D-tagatose 1,6-bisphosphate + IDP ⇌ ITP(3-) + D-tagatofuranose 6-phosphate(2-)  (intracellular)
   Genes: L3404_00206

5. alpha-D-Glucose 1-phosphate 1,6-phosphomutase, EC 5.4.2.10, 5.4.2.2, 5.4.2.5, 5.4.2.6, 5.4.2.8
   alpha-D-glucose 6-phosphate(2-) ⇌ alpha-D-glucose 1-phosphate(2-)  (intracellular)
   Genes: MetaCyc_GJU4_309_MONOMER

Subsystem: Galactose metabolism